One subsystem of GCA_042849935.1 (dienerlab/2026_strain_course), a genome-scale metabolic model of an organism or community that the file does not name: 6 reactions and 2 genes.

1. Dodecanoyl-[acyl-carrier-protein] hydrolase, EC 3.1.2.21
   H2O + Dodecanoyl-ACP => H+ + ACP + ddca  (cytosol)
   Genes: BAABZL010000001_1_2815 or BAABZL010000001_1_5420

2. fatty-acyl-ACP hydrolase, EC 3.1.2.14
   H2O + Decanoyl-ACP => H+ + ACP + Decanoate  (cytosol)

3. fatty-acyl-ACP hydrolase, EC 3.1.2.14
   H2O + Myristoyl-ACP => H+ + ACP + Myristic acid  (cytosol)

4. fatty-acyl-ACP hydrolase, EC 3.1.2.14
   H2O + Octanoyl-ACP => H+ + ACP + octanoate  (cytosol)

5. fatty-acyl-ACP hydrolase, EC 3.1.2.14
   H2O + Octadecanoyl-ACP => H+ + ACP + ocdca  (cytosol)

6. RXN-9548, EC 3.1.2.14
   H2O + Stearoyl-[acyl-carrier protein] => H+ + ACP + ocdca  (cytosol)

Genes: BAABZL010000001_1_2815, BAABZL010000001_1_5420

Subsystem: mycobacterial sulfolipid biosynthesis